Pichia pastoris (opencobra/cobratoolbox): Propanoate metabolism
Organism: Komagataella pastoris
4 reactions and 2 genes.

1. propanoyl-CoA:oxaloacetate C-propanoyltransferase (r425)
   CoA_C21H36N7O16P3S + 2-Methylcitrate_C7H10O7 ⇌ Oxaloacetate_C4H4O5 + H2O_H2O + Propanoyl-CoA_C24H40N7O17P3S  (mitochondria)
   Genes: PAS_chr1-1_0475

2. (2S,3R)-3-Hydroxybutane-1,2,3-tricarboxylate hydro-lyase (r952)
   (2S,3R)-3-Hydroxybutane-1,2,3-tricarboxylate_C7H10O7 ⇌ H2O_H2O + (Z)-But-2-ene-1,2,3-tricarboxylate_C7H8O6  (mitochondria)

3. (2S,3R)-3-hydroxybutane-1,2,3-tricarboxylate pyruvate-lyase (r880)
   (2S,3R)-3-Hydroxybutane-1,2,3-tricarboxylate_C7H10O7 ⇌ Pyruvate_C3H4O3 + Succinate_C4H6O4  (mitochondria)

4. 2-Hydroxybutane-1,2,3-tricarboxylate hydro-lyase (r946)
   2-Methylcitrate_C7H10O7 → H2O_H2O + (Z)-But-2-ene-1,2,3-tricarboxylate_C7H8O6  (mitochondria)
   Genes: PAS_chr3_0510